# Nucleotide metabolism - Halioglobus maricola
KEGG pathway halc01232
Organism: Halioglobus maricola (Prokaryotes > Bacteria > other Gammaproteobacteria > Halioglobus)
Derived from the reference map by orthology, which does not show that the pathway is active here.
Class: Pathway map

## Deoxyribonucleotide biosynthesis, ADP/GDP/CDP/UDP => dATP/dGTP/dCTP/dUTP (module M00053, complete in this genome)
Step 1: ADP => dADP. dADP + Thioredoxin disulfide + H2O <=> Thioredoxin + ADP (R02017, EC 1.17.4.1). Catalysed by ribonucleoside-diphosphate reductase alpha chain: EY643_15480, EY643_17135; ribonucleoside-diphosphate reductase beta chain: EY643_15485.
Step 2: dADP <=> dATP. ATP + dADP <=> ADP + dATP (R01137, EC 2.7.4.6). Catalysed by nucleoside-diphosphate kinase: EY643_05160.
Step 3: New starting compound: GDP => dGDP. dGDP + Thioredoxin disulfide + H2O <=> GDP + Thioredoxin (R02019, EC 1.17.4.1). Catalysed by ribonucleoside-diphosphate reductase alpha chain: EY643_15480, EY643_17135; ribonucleoside-diphosphate reductase beta chain: EY643_15485.
Step 4: dGDP <=> dGTP. ATP + dGDP <=> ADP + dGTP (R01857, EC 2.7.4.6). Catalysed by nucleoside-diphosphate kinase: EY643_05160.
Step 5: New starting compound: CDP => dCDP. dCDP + Thioredoxin disulfide + H2O <=> Thioredoxin + CDP (R02024, EC 1.17.4.1). Catalysed by ribonucleoside-diphosphate reductase alpha chain: EY643_15480, EY643_17135; ribonucleoside-diphosphate reductase beta chain: EY643_15485.
Step 6: dCDP <=> dCTP. ATP + dCDP <=> ADP + dCTP (R02326, EC 2.7.4.6). Catalysed by nucleoside-diphosphate kinase: EY643_05160.
Step 7: New starting compound: UDP <=> dUDP. dUDP + Thioredoxin disulfide + H2O <=> Thioredoxin + UDP (R02018, EC 1.17.4.1). Catalysed by ribonucleoside-diphosphate reductase alpha chain: EY643_15480, EY643_17135; ribonucleoside-diphosphate reductase beta chain: EY643_15485.
Step 8: dUDP <=> dUTP. ATP + dUDP <=> ADP + dUTP (R02331, EC 2.7.4.6). Catalysed by nucleoside-diphosphate kinase: EY643_05160.

## Guanine ribonucleotide biosynthesis, IMP => GDP,GTP (module M00050, complete in this genome)
Step 1: IMP => Xanthosine 5'-phosphate. IMP + NAD+ + H2O <=> Xanthosine 5'-phosphate + NADH + H+ (R01130, EC 1.1.1.205). Catalysed by IMP dehydrogenase: guaB (EY643_05060).
Step 2: Xanthosine 5'-phosphate => GMP. ATP + Xanthosine 5'-phosphate + Ammonia <=> AMP + Diphosphate + GMP (R01230, EC 6.3.5.2). Catalysed by GMP synthase (glutamine-hydrolysing): guaA (EY643_05065). Alternatively: ATP + Xanthosine 5'-phosphate + L-Glutamine + H2O <=> AMP + Diphosphate + GMP + L-Glutamate (R01231, EC 6.3.5.2). Catalysed by GMP synthase (glutamine-hydrolysing): guaA.
Step 3: GMP <=> GDP. ATP + GMP <=> ADP + GDP (R00332, EC 2.7.4.8). Catalysed by guanylate kinase: EY643_19230.
Step 4: GDP <=> GTP. ATP + GDP <=> ADP + GTP (R00330, EC 2.7.4.6). Catalysed by nucleoside-diphosphate kinase: EY643_05160.

## Pyrimidine ribonucleotide biosynthesis, UMP => UDP/UTP,CDP/CTP (module M00052, complete in this genome)
Step 1: UMP <=> UDP. ATP + UMP <=> ADP + UDP (R00158, EC 2.7.4.22). Catalysed by uridylate kinase: EY643_14065.
Step 2: UDP <=> UTP. ATP + UDP <=> ADP + UTP (R00156, EC 2.7.4.6). Catalysed by nucleoside-diphosphate kinase: EY643_05160.
Step 3: UTP => CTP. ATP + UTP + Ammonia <=> ADP + Orthophosphate + CTP (R00571, EC 6.3.4.2). Catalysed by CTP synthase: EY643_07575. Alternatively: ATP + UTP + L-Glutamine + H2O <=> ADP + Orthophosphate + CTP + L-Glutamate (R00573, EC 6.3.4.2). Catalysed by CTP synthase: EY643_07575.
Step 4: CTP <=> CDP. ATP + CDP <=> ADP + CTP (R00570, EC 2.7.4.6). Catalysed by nucleoside-diphosphate kinase: EY643_05160.

## Adenine ribonucleotide biosynthesis, IMP => ADP,ATP (module M00049, complete in this genome)
Step 1: IMP => N6-(1,2-Dicarboxyethyl)-AMP. GTP + IMP + L-Aspartate <=> GDP + Orthophosphate + N6-(1,2-Dicarboxyethyl)-AMP (R01135, EC 6.3.4.4). Catalysed by adenylosuccinate synthase: EY643_02335.
Step 2: N6-(1,2-Dicarboxyethyl)-AMP => AMP. N6-(1,2-Dicarboxyethyl)-AMP <=> Fumarate + AMP (R01083, EC 4.3.2.2). Catalysed by adenylosuccinate lyase: EY643_10190.
Step 3: AMP <=> ADP. ATP + AMP <=> 2 ADP (R00127, EC 2.7.4.3). Catalysed by adenylate kinase: EY643_13040.
Step 4: ADP <=> ATP. ATP + NDP <=> ADP + Nucleoside triphosphate (R00331, EC 2.7.4.6). Catalysed by nucleoside-diphosphate kinase: EY643_05160.

## Pyrimidine deoxyribonucleotide biosynthesis, UDP => dTTP (module M00938, partly present)
Step 1: UDP <=> dUDP. Reaction R02018 (EY643_15480, EY643_17135, EY643_15485), as in step 7 of module M00053.
Step 2: dUDP <=> dUTP. Reaction R02331 (EY643_05160), as in step 8 of module M00053.
Step 3: dUTP => dUMP. Reaction R02100. No gene is listed for this step.
Step 4: dUMP => dTMP. dUMP + 5,10-Methylenetetrahydrofolate <=> Dihydrofolate + dTMP (R02101, EC 2.1.1.45). Catalysed by thymidylate synthase: EY643_18440.
Step 5: dTMP => dTDP. ATP + dTMP <=> ADP + dTDP (R02094, EC 2.7.4.9). Catalysed by dTMP kinase: EY643_09510.
Step 6: dTDP <=> dTTP. ATP + dTDP <=> ADP + dTTP (R02093, EC 2.7.4.6). Catalysed by nucleoside-diphosphate kinase: EY643_05160.

## Adenine ribonucleotide degradation, AMP => Urate (module M00958, partly present)
Step 1: AMP => IMP. Reaction R00181. No gene is listed for this step.
Step 2: IMP => Inosine. IMP + H2O <=> Inosine + Orthophosphate (R01126, EC 3.1.3.5, 3.1.3.-). Catalysed by 5'-nucleotidase: EY643_10265; GMP/IMP 5'-nucleotidase: EY643_02955.
Step 3: From the substrate of step 1: AMP => Adenosine. AMP + H2O <=> Adenosine + Orthophosphate (R00183, EC 3.1.3.5). Catalysed by 5'-nucleotidase: EY643_10265.
Step 4: Adenosine => Inosine. Adenosine + H2O <=> Inosine + Ammonia (R01560, EC 3.5.4.4). Catalysed by purine-nucleoside/S-methyl-5'-thioadenosine phosphorylase / adenosine deaminase: pgeF (EY643_03825).
Step 5: Inosine <=> Hypoxanthine. Inosine + Orthophosphate <=> Hypoxanthine + alpha-D-Ribose 1-phosphate (R01863, EC 2.4.2.1). Catalysed by purine-nucleoside/S-methyl-5'-thioadenosine phosphorylase / adenosine deaminase: pgeF.
Step 6: Hypoxanthine => Xanthine. Reaction R01768 or R01769. No gene is listed for this step.
Step 7: Xanthine => Urate. Reaction R02103 or R02107. No gene is listed for this step.

## Guanine ribonucleotide degradation, GMP => Urate (module M00959, partly present)
Step 1: GMP => Guanosine. GMP + H2O <=> Guanosine + Orthophosphate (R01227, EC 3.1.3.5, 3.1.3.-). Catalysed by 5'-nucleotidase: EY643_10265; GMP/IMP 5'-nucleotidase: EY643_02955.
Step 2: Guanosine <=> Guanine. Guanosine + Orthophosphate <=> Guanine + alpha-D-Ribose 1-phosphate (R02147, EC 2.4.2.1). Catalysed by purine-nucleoside/S-methyl-5'-thioadenosine phosphorylase / adenosine deaminase: pgeF.
Step 3: Guanine => Xanthine. Reaction R01676. No gene is listed for this step.
Step 4: Xanthine => Urate. Reaction R02103 or R02107. No gene is listed for this step.

## Further reactions
* dGMP => Deoxyguanosine. dGMP + H2O <=> Deoxyguanosine + Orthophosphate (R01968, EC 3.1.3.5). Catalysed by 5'-nucleotidase: EY643_10265.
* dGMP <=> dGDP. ATP + dGMP <=> ADP + dGDP (R02090, EC 2.7.4.8). Catalysed by guanylate kinase: EY643_19230.
* UMP => Uridine. UMP + H2O <=> Uridine + Orthophosphate (R00963, EC 3.1.3.5). Catalysed by 5'-nucleotidase: EY643_10265.
* CMP => Cytidine. CMP + H2O <=> Cytidine + Orthophosphate (R00511, EC 3.1.3.5). Catalysed by 5'-nucleotidase: EY643_10265.
* CMP <=> CDP. ATP + CMP <=> ADP + CDP (R00512, EC 2.7.4.25). Catalysed by CMP/dCMP kinase: EY643_06520.
* dUMP => dUDP. ATP + dUMP <=> ADP + dUDP (R02098, EC 2.7.4.9). Catalysed by dTMP kinase: EY643_09510.
* dUMP => Deoxyuridine. dUMP + H2O <=> Deoxyuridine + Orthophosphate (R02102, EC 3.1.3.5). Catalysed by 5'-nucleotidase: EY643_10265.
* dCMP => Deoxycytidine. dCMP + H2O <=> Deoxycytidine + Orthophosphate (R01664, EC 3.1.3.5). Catalysed by 5'-nucleotidase: EY643_10265.
* dCMP <=> dCDP. ATP + dCMP <=> ADP + dCDP (R01665, EC 2.7.4.25). Catalysed by CMP/dCMP kinase: EY643_06520.
* dCTP => dUTP. dCTP + H2O <=> dUTP + Ammonia (R02325, EC 3.5.4.13). Catalysed by dCTP deaminase: EY643_04005.
* dTMP => Thymidine. dTMP + H2O <=> Thymidine + Orthophosphate (R01569, EC 3.1.3.5). Catalysed by 5'-nucleotidase: EY643_10265.
* dTTP => dTMP. dTTP + H2O <=> dTMP + Diphosphate (R11323, EC 3.6.1.9, 3.6.1.-). Catalysed by nucleoside triphosphate diphosphatase: EY643_13045; nucleoside triphosphate pyrophosphatase: EY643_04380.
* Adenosine <=> Adenine. Adenosine + Orthophosphate <=> Adenine + alpha-D-Ribose 1-phosphate (R01561, EC 2.4.2.1). Catalysed by purine-nucleoside/S-methyl-5'-thioadenosine phosphorylase / adenosine deaminase: pgeF.
* Xanthosine 5'-phosphate => Xanthosine. Xanthosine 5'-phosphate + H2O <=> Xanthosine + Orthophosphate (R02719, EC 3.1.3.5). Catalysed by 5'-nucleotidase: EY643_10265.
* ATP => AMP. ATP + H2O <=> AMP + Diphosphate (R00087, EC 3.6.1.9). Catalysed by nucleoside triphosphate diphosphatase: EY643_13045.
* GTP => GMP. GTP + H2O <=> GMP + Diphosphate (R00426, EC 3.6.1.9). Catalysed by nucleoside triphosphate diphosphatase: EY643_13045.
* UTP => UMP. UTP + H2O <=> UMP + Diphosphate (R00662, EC 3.6.1.9, 3.6.1.-). Catalysed by nucleoside triphosphate diphosphatase: EY643_13045; nucleoside triphosphate pyrophosphatase: EY643_04380.
* CTP => CMP. CTP + H2O <=> CMP + Diphosphate (R00515, EC 3.6.1.9, 3.6.1.-). Catalysed by nucleoside triphosphate diphosphatase: EY643_13045; nucleoside triphosphate pyrophosphatase: EY643_04380.
* XTP => Xanthosine 5'-phosphate. XTP + H2O <=> Xanthosine 5'-phosphate + Diphosphate (R02720, EC 3.6.1.66). Catalysed by XTP/dITP diphosphohydrolase: rdgB (EY643_19110).
* dIDP <=> dITP. ATP + dIDP <=> ADP + dITP (R03530, EC 2.7.4.6). Catalysed by nucleoside-diphosphate kinase: EY643_05160.
* dITP => 2'-Deoxyinosine 5'-phosphate. dITP + H2O <=> 2'-Deoxyinosine 5'-phosphate + Diphosphate (R03531, EC 3.6.1.66). Catalysed by XTP/dITP diphosphohydrolase: rdgB.
* 2'-Deoxyinosine 5'-phosphate => Deoxyinosine. 2'-Deoxyinosine 5'-phosphate + H2O <=> Deoxyinosine + Orthophosphate (R12958, EC 3.1.3.5). Catalysed by 5'-nucleotidase: EY643_10265.
* IDP <=> ITP. ATP + IDP <=> ADP + ITP (R00722, EC 2.7.4.6). Catalysed by nucleoside-diphosphate kinase: EY643_05160.
* dAMP <=> dADP. ATP + dAMP <=> ADP + dADP (R01547, EC 2.7.4.3). Catalysed by adenylate kinase: EY643_13040.
* dAMP => Deoxyadenosine. dAMP + H2O <=> Deoxyadenosine + Orthophosphate (R02088, EC 3.1.3.5). Catalysed by 5'-nucleotidase: EY643_10265.

## Modules complete in this genome
* Adenine ribonucleotide biosynthesis, IMP => ADP,ATP (M00049)
* Guanine ribonucleotide biosynthesis, IMP => GDP,GTP (M00050)
* Pyrimidine ribonucleotide biosynthesis, UMP => UDP/UTP,CDP/CTP (M00052)
* Deoxyribonucleotide biosynthesis, ADP/GDP/CDP/UDP => dATP/dGTP/dCTP/dUTP (M00053)
